Results_151006_Anaerobic_0.25_iMM904_NADcorrected_1127_FTHFLm_Rintala_Anaerobic_g_m_n_c (tlawrence3/Tasmanian-Devil): Transport
Organism: Saccharomyces cerevisiae S288C
9 reactions and 5 genes.
The model file names no subsystems; reactions are grouped by the subsystem or pathway that their identifiers have in BiGG, VMH, KEGG or MetaCyc, so a group may be only a fragment of its pathway.

1. L asparagine reversible transport via proton symport
   L_Asparagine [extracellular space] <=> L_Asparagine [cytosol]
   Genes: GAP1 or AGP1 or GNP1 or DIP5

2. L aspartate reversible transport via proton symport
   L_Aspartate [extracellular space] <=> L_Aspartate [cytosol]
   Genes: AGP3 or GAP1 or DIP5

3. R R  butanediol transport
   R R 2 3 Butanediol [cytosol] <=> R R 2 3 Butanediol [extracellular space]

4. Fumarate reversible transport via symport
   Fumarate [extracellular space] <=> Fumarate [cytosol]

5. Indoleacetaldehyde transport  extracellular
   Indole 3 acetaldehyde [cytosol] <=> Indole 3 acetaldehyde [extracellular space]

6. Inosine transport in via proton symport
   Inosine [extracellular space] => Inosine [cytosol]

7. L malate reversible transport via proton symport
   L_Malate [extracellular space] <=> L_Malate [cytosol]

8. Riboflavin transport in via proton symport
   Riboflavin [extracellular space] => Riboflavin [cytosol]

9. Thymidine transport in via proton symport
   Thymidine [extracellular space] => Thymidine [cytosol]

Genes: GAP1, AGP1, GNP1, DIP5, AGP3